Organism: Rattus norvegicus
Category: Metabolic
Propagated by homology from PW021631

## Summary
A triglyceride (TG, triacylglycerol, TAG, or triacylglyceride) is an ester derived from glycerol and three fatty acids. Triglycerides are the main constituents of body fat in humans and other animals, as well as vegetable fat. They are also present in the blood to enable the bidirectional transference of adipose fat and blood glucose from the liver, and are a major component of human skin oils. (Wikipedia) De novo biosynthesis of triglycerides is also known as the phosphatidic acid pathway, and it is mainly associated with the liver and adipose tissue. All membrane-localized enzymes are coloured dark green in the image. First, dihydroxyacetone phosphate (or glycerone phosphate) from glycolysis is used by the cytosolic enzyme glycerol-3-phosphate dehydrogenase [NAD(+)] to synthesize sn-glycerol 3-phosphate. Second, the mitochondrial outer membrane enzyme glycerol-3-phosphate acyltransferase esterifies an acyl-group to the sn-1 position of sn-glycerol 3-phosphate to form 1-acyl-sn-glycerol 3-phosphate (lysophosphatidic acid or LPA). The next three steps are localized to the endoplasmic reticulum membrane. The enzyme 1-acyl-sn-glycerol-3-phosphate acyltransferase converts LPA into phosphatidic acid (1,2-diacyl-sn-glycerol 3-phosphate) by esterifying an acyl-group to the sn-2 position of the glycerol backbone. Next, magnesium-dependent phosphatidate phosphatase catalyzes the conversion of phosphatidic acid into diacylglycerol. Last, the enzyme diacylglycerol O-acyltransferase synthesizes triacylglycerol from diacylglycerol and a fatty acyl-CoA.

## Proteins
Glycerol-3-phosphate dehydrogenase [NAD(+)], cytoplasmic (Gpd1, Q5I0F4)

## Metabolites
Coenzyme A; DG(14:1(9Z)/22:0/0:0); Dihydroxyacetone phosphate; Docosanoyl-CoA; Eicosapentaenoyl-CoA; Glycerol 3-phosphate; Hydrogen Ion; LysoPA(14:1(9Z)/0:0); Myristoleoyl-CoA; NAD; NADH; PA(14:1(9Z)/22:0); Phosphate; TG(14:1(9Z)/22:0/20:5(5Z,8Z,11Z,14Z,17Z)); Water

## Reactions among these elements
1. Dihydroxyacetone phosphate + NADH => Glycerol 3-phosphate + NAD; enzyme: Glycerol-3-phosphate dehydrogenase [NAD(+)], cytoplasmic
2. Myristoleoyl-CoA + Glycerol 3-phosphate => Coenzyme A + LysoPA(14:1(9Z)/0:0); enzyme: Glycerol-3-phosphate acyltransferase (Gpat2)
3. LysoPA(14:1(9Z)/0:0) + Docosanoyl-CoA => Coenzyme A + PA(14:1(9Z)/22:0); enzyme: 1-Acyl-sn-glycerol-3-phosphate acyltransferase
4. PA(14:1(9Z)/22:0) + Water => DG(14:1(9Z)/22:0/0:0) + Phosphate; enzyme: Phosphatidate phosphatase
5. DG(14:1(9Z)/22:0/0:0) + Eicosapentaenoyl-CoA => TG(14:1(9Z)/22:0/20:5(5Z,8Z,11Z,14Z,17Z)) + Coenzyme A; enzyme: Diacylglycerol O-acyltransferase

Pathway: De Novo Triacylglycerol Biosynthesis TG(14:1(9Z)/22:0/20:5(5Z,8Z,11Z,14Z,17Z)) (PW172169)